Terpenoid backbone biosynthesis in Enterococcus faecalis Merz204
Subsystem of AGORA2 Enterococcus faecalis Merz204, a genome-scale metabolic model of Enterococcus faecalis Merz204, version 2.01. It holds 12 reactions and 5 genes.

- Glyceraldehyde 3-phosphate + proton + Pyruvate => Carbon dioxide + 1-deoxy-D-xylulose 5-phosphate in the cytosol. 1-deoxy-D-xylulose 5-phosphate synthase (EC 4.1.3.37), no gene assigned.
- 1-deoxy-D-xylulose 5-phosphate + proton + Nicotinamide adenine dinucleotide phosphate - reduced => 2-C-methyl-D-erythritol 4-phosphate + Nicotinamide adenine dinucleotide phosphate in the cytosol. 1-deoxy-D-xylulose reductoisomerase (EC 1.1.1.267), no gene assigned.
- 2-C-methyl-D-erythritol 4-phosphate + CTP + proton => 4-(cytidine 5-diphospho)-2-C-methyl-D-erythritol + Diphosphate in the cytosol. 2-C-methyl-D-erythritol 4-phosphate cytidylyltransferase (EC 2.7.7.60), no gene assigned.
- 4-(cytidine 5-diphospho)-2-C-methyl-D-erythritol + ATP => 2-phospho-4-(cytidine 5-diphospho)-2-C-methyl-D-erythritol + ADP + proton in the cytosol. 4-(cytidine 5-diphospho)-2-C-methyl-D-erythritol kinase (EC 2.7.1.148), encoded by WU7_RS03940.
- 2-phospho-4-(cytidine 5-diphospho)-2-C-methyl-D-erythritol => 2-C-methyl-D-erythritol 2,4-cyclodiphosphate + CMP in the cytosol. 2-C-methyl-D-erythritol 2,4-cyclodiphosphate synthase (EC 4.6.1.12), encoded by WU7_RS03895.
- 2-C-methyl-D-erythritol 2,4-cyclodiphosphate + Nicotinamide adenine dinucleotide - reduced => 1-hydroxy-2-methyl-2-(E)-butenyl 4-diphosphate + Water + Nicotinamide adenine dinucleotide in the cytosol. 2C-methyl-D-erythritol 2,4 cyclodiphosphate dehydratase (EC 1.17.7.1), no gene assigned.
- 1-hydroxy-2-methyl-2-(E)-butenyl 4-diphosphate + proton + Nicotinamide adenine dinucleotide - reduced => Dimethylallyl diphosphate + Water + Nicotinamide adenine dinucleotide in the cytosol. 1-hydroxy-2-methyl-2-(E)-butenyl 4-diphosphate reductase (dmpp) (EC 1.17.1.2), no gene assigned.
- 2-trans,6-trans,10-trans-geranylgeranyl diphosphate(3-) + Isopentenyl diphosphate => all-trans-Pentaprenyl diphosphate + Diphosphate in the cytosol. geranylgeranyltranstransferase (EC 2.5.1.81), encoded by (WU7_RS12750 or WU7_RS17635) or WU7_RS17630.
- Isopentenyl diphosphate + all-trans-Pentaprenyl diphosphate => all-trans-Hexaprenyl diphosphate + Diphosphate in the cytosol. trans-pentaprenyltranstransferase (EC 2.5.1.90), encoded by (WU7_RS12750 or WU7_RS17635) or WU7_RS17630.
- all-trans-Hexaprenyl diphosphate + Isopentenyl diphosphate => all-trans-Heptaprenyl diphosphate + Diphosphate in the cytosol. trans-hexaprenyltranstransferase (EC 2.5.1.30), encoded by (WU7_RS17635 or WU7_RS12750) and WU7_RS17630.
- all-trans-Heptaprenyl diphosphate + Isopentenyl diphosphate => all-trans-Octaprenyl diphosphate + Diphosphate in the cytosol. all-trans-Heptaprenyltransferase (EC 2.5.1.90), no gene assigned.
- Farnesyl diphosphate + 4 Isopentenyl diphosphate => all-trans-Heptaprenyl diphosphate + 4 Diphosphate in the cytosol. prenyl transferase (EC 2.5.1.30), no gene assigned.